AGORA2 Klebsiella pneumoniae subsp pneumoniae WGLW2: Transport, periplasmatic (part 1 of 2)
Organism: Klebsiella pneumoniae subsp pneumoniae WGLW2
475 reactions.
Reactions are grouped by the subsystem they have in other AGORA2 strains.

1. (S)-propane-1,2-diol diffusion extracellular to periplasm
   (S)-propane-1,2-diol [extracellular] ⇌ (S)-propane-1,2-diol [periplasm]

2. S-Propane-1,2-diol facilitated transport, periplasmatic
   (S)-propane-1,2-diol [periplasm] ⇌ (S)-propane-1,2-diol [cytoplasm]

3. Propane-1,3-diol diffusion extracellular to periplasm
   Propane-1,3-diol [extracellular] ⇌ Propane-1,3-diol [periplasm]

4. 1,3-propanediol transporter via diffusion, periplasmatic
   Propane-1,3-diol [periplasm] ⇌ Propane-1,3-diol [cytoplasm]

5. 1,5-Diaminopentane diffusion extracellular to periplasm
   1,5-Diaminopentane [extracellular] ⇌ 1,5-Diaminopentane [periplasm]

6. Lysine/Cadaverine antiporter, periplasmatic
   1,5-Diaminopentane [cytoplasm] + proton [periplasm] + L-lysine [periplasm] ⇌ 1,5-Diaminopentane [periplasm] + proton [cytoplasm] + L-lysine [cytoplasm]

7. L-lysine reversible transport via proton symport, periplasmatic
   proton [periplasm] + L-lysine [periplasm] ⇌ proton [cytoplasm] + L-lysine [cytoplasm]

8. L-lysine transport out via proton antiport (cytoplasm to extracellular), periplasmatic
   proton [periplasm] + L-lysine [cytoplasm] → proton [cytoplasm] + L-lysine [periplasm]

9. L-lysine diffusion extracellular to periplasm
   L-lysine [extracellular] ⇌ L-lysine [periplasm]

10. L-lysine transport via ABC system, periplasmatic, EC 3.6.3.21
   ATP [cytoplasm] + Water [cytoplasm] + L-lysine [periplasm] → ADP [cytoplasm] + proton [cytoplasm] + L-lysine [cytoplasm] + hydrogenphosphate [cytoplasm]

11. 1,5-Diaminopentane (cadaverine) export, periplasmatic
   1,5-Diaminopentane [cytoplasm] → 1,5-Diaminopentane [periplasm]

12. meso-2,6-Diaminoheptanedioate diffusion extracellular to periplasm
   meso-2,6-Diaminoheptanedioate [extracellular] ⇌ meso-2,6-Diaminoheptanedioate [periplasm]

13. meso-2,6-Diaminoheptanedioate transport via proton symport, reversible, periplasmatic
   meso-2,6-Diaminoheptanedioate [periplasm] + proton [periplasm] ⇌ meso-2,6-Diaminoheptanedioate [cytoplasm] + proton [cytoplasm]

14. 2-Dehydro-3-deoxy-D-gluconate diffusion extracellular to periplasm
   2-Dehydro-3-deoxy-D-gluconate [extracellular] ⇌ 2-Dehydro-3-deoxy-D-gluconate [periplasm]

15. 2-dehydro-3-deoxy-D-gluconate transport via proton symport, reversible, periplasmatic
   2-Dehydro-3-deoxy-D-gluconate [periplasm] + proton [periplasm] ⇌ 2-Dehydro-3-deoxy-D-gluconate [cytoplasm] + proton [cytoplasm]

16. 2-Hydroxyphenylacetate diffusion extracellular to periplasm
   2-Hydroxyphenylacetate [extracellular] ⇌ 2-Hydroxyphenylacetate [periplasm]

17. 2-Hydroxyphenylacetate transport in via proton symport reversible, periplasmatic
   2-Hydroxyphenylacetate [periplasm] + proton [periplasm] ⇌ 2-Hydroxyphenylacetate [cytoplasm] + proton [cytoplasm]

18. (3,4-dihydroxyphenyl)acetate diffusion extracellular to periplasm
   (3,4-dihydroxyphenyl)acetate [extracellular] ⇌ (3,4-dihydroxyphenyl)acetate [periplasm]

19. (3,4-dihydroxyphenyl)acetate transport in via proton symport reversible, periplasmatic
   (3,4-dihydroxyphenyl)acetate [periplasm] + proton [periplasm] ⇌ (3,4-dihydroxyphenyl)acetate [cytoplasm] + proton [cytoplasm]

20. 3-Hydroxyphenylacetate diffusion extracellular to periplasm
   3-Hydroxyphenylacetate [extracellular] ⇌ 3-Hydroxyphenylacetate [periplasm]

21. 3-Hydroxyphenylacetate transport in via proton symport reversible, periplasmatic
   3-Hydroxyphenylacetate [periplasm] + proton [periplasm] ⇌ 3-Hydroxyphenylacetate [cytoplasm] + proton [cytoplasm]

22. 4-Aminobutanoate diffusion extracellular to periplasm
   4-Aminobutanoate [extracellular] ⇌ 4-Aminobutanoate [periplasm]

23. Transport of 4-Aminobutyrate  via Proton Symport, Reversible, periplasmatic
   4-Aminobutanoate [periplasm] + proton [periplasm] ⇌ 4-Aminobutanoate [cytoplasm] + proton [cytoplasm]

24. (4-hydroxyphenyl)acetaldehyde diffusion extracellular to periplasm
   (4-hydroxyphenyl)acetaldehyde [extracellular] ⇌ (4-hydroxyphenyl)acetaldehyde [periplasm]

25. (4-hydroxyphenyl)acetaldehyde transport in via proton symport reversible, periplasmatic
   (4-hydroxyphenyl)acetaldehyde [periplasm] + proton [periplasm] ⇌ (4-hydroxyphenyl)acetaldehyde [cytoplasm] + proton [cytoplasm]

26. 5-aminosalicylic acid (Mesalamine) diffusion extracellular to periplasm
   5-Aminosalicylic Acid (Mesalamine) [extracellular] ⇌ 5-Aminosalicylic Acid (Mesalamine) [periplasm]

27. 5-aminosalicylic acid permease, periplasmatic
   5-Aminosalicylic Acid (Mesalamine) [periplasm] ⇌ 5-Aminosalicylic Acid (Mesalamine) [cytoplasm]

28. 5-Fluorouracil diffusion extracellular to periplasm
   5-Fluorouracil [extracellular] ⇌ 5-Fluorouracil [periplasm]

29. 5-Fluorouracil transport via Faciliated Diffusion, periplasmatic
   5-Fluorouracil [periplasm] ⇌ 5-Fluorouracil [cytoplasm]

30. 7-Aminoclonazepam diffusion extracellular to periplasm
   7-Aminoclonazepam [extracellular] ⇌ 7-Aminoclonazepam [periplasm]

31. L-arabinitol diffusion extracellular to periplasm
   L-arabinitol [extracellular] ⇌ L-arabinitol [periplasm]

32. L-Arabitol Transport in via Proton Symporter, periplasmatic
   L-arabinitol [periplasm] + proton [periplasm] ⇌ L-arabinitol [cytoplasm] + proton [cytoplasm]

33. N-Acetyl-5-Aminosalicylic Acid permease, periplasmatic
   N-Acetyl-5-Aminosalicylic Acid [cytoplasm] ⇌ N-Acetyl-5-Aminosalicylic Acid [periplasm]

34. N-Acetyl-5-Aminosalicylic Acid diffusion extracellular to periplasm
   N-Acetyl-5-Aminosalicylic Acid [extracellular] ⇌ N-Acetyl-5-Aminosalicylic Acid [periplasm]

35. acetaldehyde diffusion extracellular to periplasm
   Acetaldehyde [extracellular] ⇌ Acetaldehyde [periplasm]

36. Acetaldehyde Reversible Transport, periplasmatic
   Acetaldehyde [periplasm] ⇌ Acetaldehyde [cytoplasm]

37. N-acetyl-D-glucosamine diffusion extracellular to periplasm
   N-acetyl-D-glucosamine [extracellular] ⇌ N-acetyl-D-glucosamine [periplasm]

38. N-Acetyl-D-glucosamine transport via PEP:Pyr PTS, periplasmatic
   N-acetyl-D-glucosamine [periplasm] + Phosphoenolpyruvate [cytoplasm] → N-acetyl-D-glucosamine 6-phosphate(2-) [cytoplasm] + Pyruvate [cytoplasm]

39. N-Acetylisoniazid permease, periplasmatic
   N-Acetylisoniazid [cytoplasm] ⇌ N-Acetylisoniazid [periplasm]

40. N-Acetylisoniazid diffusion extracellular to periplasm
   N-Acetylisoniazid [extracellular] ⇌ N-Acetylisoniazid [periplasm]

41. (R)-Acetoin diffusion extracellular to periplasm
   (R)-Acetoin [extracellular] ⇌ (R)-Acetoin [periplasm]

42. R acetoin diffusion, periplasmatic
   (R)-Acetoin [periplasm] ⇌ (R)-Acetoin [cytoplasm]

43. acetate diffusion extracellular to periplasm
   Acetate [extracellular] ⇌ Acetate [periplasm]

44. acetate transporter, periplasmatic
   Acetate [periplasm] ⇌ Acetate [cytoplasm]

45. Adenosine diffusion extracellular to periplasm
   Adenosine [extracellular] ⇌ Adenosine [periplasm]

46. Adenosine Transport Cnt3, periplasmatic
   Adenosine [periplasm] + proton [periplasm] ⇌ Adenosine [cytoplasm] + proton [cytoplasm]

47. Adenosylcobalamin diffusion extracellular to periplasm
   Adenosylcobalamin [extracellular] ⇌ Adenosylcobalamin [periplasm]

48. Adenosylcobalamin transport via ABC system, periplasmatic
   Adenosylcobalamin [periplasm] + ATP [cytoplasm] + Water [cytoplasm] → Adenosylcobalamin [cytoplasm] + ADP [cytoplasm] + proton [cytoplasm] + hydrogenphosphate [cytoplasm]

49. Release of B12 by SIMPle Diffusion, periplasmatic
   Adenosylcobalamin [cytoplasm] → Adenosylcobalamin [periplasm]

50. 2-Oxoglutarate diffusion extracellular to periplasm
   2-Oxoglutarate [extracellular] ⇌ 2-Oxoglutarate [periplasm]

51. 2-oxoglutarate reversible transport via symport, periplasmatic
   2-Oxoglutarate [periplasm] + proton [periplasm] ⇌ 2-Oxoglutarate [cytoplasm] + proton [cytoplasm]

52. L-alanyl-L-aspartate diffusion extracellular to periplasm
   L-alanyl-L-aspartate [extracellular] ⇌ L-alanyl-L-aspartate [periplasm]

53. L-alanyl-L-aspartate transport via ABC system, periplasmatic
   L-alanyl-L-aspartate [periplasm] + ATP [cytoplasm] + Water [cytoplasm] → ADP [cytoplasm] + L-alanyl-L-aspartate [cytoplasm] + proton [cytoplasm] + hydrogenphosphate [cytoplasm]

54. L-alanyl-L-glutamine diffusion extracellular to periplasm
   L-alanyl-L-glutamine [extracellular] ⇌ L-alanyl-L-glutamine [periplasm]

55. L-alanyl-L-glutamine transport via ABC system, periplasmatic
   L-alanyl-L-glutamine [periplasm] + ATP [cytoplasm] + Water [cytoplasm] → ADP [cytoplasm] + L-alanyl-L-glutamine [cytoplasm] + proton [cytoplasm] + hydrogenphosphate [cytoplasm]

56. L-alanyl-L-glutamate diffusion extracellular to periplasm
   L-alanyl-L-glutamate [extracellular] ⇌ L-alanyl-L-glutamate [periplasm]

57. L-alanyl-L-glutamate transport via ABC system, periplasmatic
   L-alanyl-L-glutamate [periplasm] + ATP [cytoplasm] + Water [cytoplasm] → ADP [cytoplasm] + L-alanyl-L-glutamate [cytoplasm] + proton [cytoplasm] + hydrogenphosphate [cytoplasm]

58. L-alanylglycine diffusion extracellular to periplasm
   L-alanylglycine [extracellular] ⇌ L-alanylglycine [periplasm]

59. L-alanylglycine transport via ABC system, periplasmatic
   L-alanylglycine [periplasm] + ATP [cytoplasm] + Water [cytoplasm] → ADP [cytoplasm] + L-alanylglycine [cytoplasm] + proton [cytoplasm] + hydrogenphosphate [cytoplasm]

60. L-alanyl-L-histidine diffusion extracellular to periplasm
   L-alanyl-L-histidine [extracellular] ⇌ L-alanyl-L-histidine [periplasm]

61. L-alanyl-L-histidine transport via ABC system, periplasmatic
   L-alanyl-L-histidine [periplasm] + ATP [cytoplasm] + Water [cytoplasm] → ADP [cytoplasm] + L-alanyl-L-histidine [cytoplasm] + proton [cytoplasm] + hydrogenphosphate [cytoplasm]

62. L-alanyl-L-leucine diffusion extracellular to periplasm
   L-alanyl-L-leucine [extracellular] ⇌ L-alanyl-L-leucine [periplasm]

63. L-alanyl-L-leucine transport via ABC system, periplasmatic
   L-alanyl-L-leucine [periplasm] + ATP [cytoplasm] + Water [cytoplasm] → ADP [cytoplasm] + L-alanyl-L-leucine [cytoplasm] + proton [cytoplasm] + hydrogenphosphate [cytoplasm]

64. L-alanyl-L-threonine diffusion extracellular to periplasm
   L-alanyl-L-threonine [extracellular] ⇌ L-alanyl-L-threonine [periplasm]

65. L-alanyl-L-threonine transport via ABC system, periplasmatic
   L-alanyl-L-threonine [periplasm] + ATP [cytoplasm] + Water [cytoplasm] → ADP [cytoplasm] + L-alanyl-L-threonine [cytoplasm] + proton [cytoplasm] + hydrogenphosphate [cytoplasm]

66. D-alanine diffusion extracellular to periplasm
   D-alanine [extracellular] ⇌ D-alanine [periplasm]

67. D-Alanine Transport via Proton Symport, periplasmatic
   D-alanine [periplasm] + proton [periplasm] ⇌ D-alanine [cytoplasm] + proton [cytoplasm]

68. L-alanine diffusion extracellular to periplasm
   L-alanine [extracellular] ⇌ L-alanine [periplasm]

69. L-Alanine Reversible Transport via Proton Symport, periplasmatic
   L-alanine [periplasm] + proton [periplasm] ⇌ L-alanine [cytoplasm] + proton [cytoplasm]

70. Allantoin diffusion extracellular to periplasm
   Allantoin [extracellular] ⇌ Allantoin [periplasm]

71. Allatoin transport in via proton symport, periplasmatic
   Allantoin [periplasm] + proton [periplasm] ⇌ Allantoin [cytoplasm] + proton [cytoplasm]

72. 7-Amino Nitrozepam diffusion extracellular to periplasm
   7-Amino Nitrozepam [extracellular] ⇌ 7-Amino Nitrozepam [periplasm]

73. Arabinotriose diffusion extracellular to periplasm
   Arabinotriose [extracellular] ⇌ Arabinotriose [periplasm]

74. L-arabinose diffusion extracellular to periplasm
   L-arabinose [extracellular] ⇌ L-arabinose [periplasm]

75. L-arabinose transport via ABC system, periplasmatic, EC 3.6.3.17
   L-arabinose [periplasm] + ATP [cytoplasm] + Water [cytoplasm] → ADP [cytoplasm] + L-arabinose [cytoplasm] + proton [cytoplasm] + hydrogenphosphate [cytoplasm]

76. Arbutin diffusion extracellular to periplasm
   Arbutin [extracellular] ⇌ Arbutin [periplasm]

77. arbutin transport via PEP:Pyr PTS, periplasmatic
   Arbutin [periplasm] + Phosphoenolpyruvate [cytoplasm] → Arbutin 6-phosphate [cytoplasm] + Pyruvate [cytoplasm]

78. L-arginine diffusion extracellular to periplasm
   L-arginine [extracellular] ⇌ L-arginine [periplasm]

79. L-arginine transport via ABC system, periplasmatic, EC 3.6.3.21
   L-arginine [periplasm] + ATP [cytoplasm] + Water [cytoplasm] → ADP [cytoplasm] + L-arginine [cytoplasm] + proton [cytoplasm] + hydrogenphosphate [cytoplasm]

80. Y+Lat2 Utilized Transport, periplasmatic
   L-arginine [periplasm] + Ornithine [cytoplasm] ⇌ L-arginine [cytoplasm] + Ornithine [periplasm]

81. ornithine transport via ABC system, periplasmatic, EC 3.6.3.21
   ATP [cytoplasm] + Water [cytoplasm] + Ornithine [periplasm] → ADP [cytoplasm] + proton [cytoplasm] + Ornithine [cytoplasm] + hydrogenphosphate [cytoplasm]

82. Ornithine diffusion extracellular to periplasm
   Ornithine [extracellular] ⇌ Ornithine [periplasm]

83. arsenite diffusion extracellular to periplasm
   arsenite [extracellular] ⇌ arsenite [periplasm]

84. arsenite transport via diffusion, periplasmatic
   arsenite [periplasm] ⇌ arsenite [cytoplasm]

85. arsenate diffusion extracellular to periplasm
   arsenate [extracellular] ⇌ arsenate [periplasm]

86. Arsenate transport via permease, periplasmatic
   arsenate [periplasm] ⇌ arsenate [cytoplasm]

87. L-aspartate diffusion extracellular to periplasm
   L-aspartate [extracellular] ⇌ L-aspartate [periplasm]

88. L-aspartate transport via ABC system, periplasmatic, EC 3.6.3.21
   L-aspartate [periplasm] + ATP [cytoplasm] + Water [cytoplasm] → ADP [cytoplasm] + L-aspartate [cytoplasm] + proton [cytoplasm] + hydrogenphosphate [cytoplasm]

89. Aspartate transport via proton symport (2 H) irreversible, periplasmatic
   L-aspartate [periplasm] + 2 proton [periplasm] → L-aspartate [cytoplasm] + 2 proton [cytoplasm]

90. L-asparate transport via proton symport (3 H), periplasmatic
   L-aspartate [periplasm] + 3 proton [periplasm] → L-aspartate [cytoplasm] + 3 proton [cytoplasm]

91. (R)-3-hydroxybutyrate diffusion extracellular to periplasm
   (R)-3-hydroxybutyrate [extracellular] ⇌ (R)-3-hydroxybutyrate [periplasm]

92. Transport of (R)-3-hydroxybutanoate [extraorganism-cytosol](passive), periplasmatic
   (R)-3-hydroxybutyrate [periplasm] ⇌ (R)-3-hydroxybutyrate [cytoplasm]

93. R 2 3 Butanediol diffusion extracellular to periplasm
   R R 2 3 Butanediol [extracellular] ⇌ R R 2 3 Butanediol [periplasm]

94. R R butanediol transport inout via diffusion reversible, periplasmatic
   R R 2 3 Butanediol [cytoplasm] ⇌ R R 2 3 Butanediol [periplasm]

95. butanesulfonate diffusion extracellular to periplasm
   butanesulfonate [extracellular] ⇌ butanesulfonate [periplasm]

96. butanesulfonate transport via ABC system, periplasmatic
   ATP [cytoplasm] + butanesulfonate [periplasm] + Water [cytoplasm] → ADP [cytoplasm] + butanesulfonate [cytoplasm] + proton [cytoplasm] + hydrogenphosphate [cytoplasm]

97. Benzamide transport via proton symport, periplasm
   Benzamide [periplasm] + proton [periplasm] ⇌ Benzamide [cytoplasm] + proton [cytoplasm]

98. beta-glucuronidase reaction product export Benzoate, periplasmatic
   benzoate [cytoplasm] → benzoate [periplasm]

99. benzoate diffusion extracellular to periplasm
   benzoate [extracellular] ⇌ benzoate [periplasm]

100. chenodeoxycholate diffusion extracellular to periplasm
   chenodeoxycholate [extracellular] ⇌ chenodeoxycholate [periplasm]

101. calcium(2+) diffusion extracellular to periplasm, EC 3.6.3.8
   calcium(2+) [extracellular] ⇌ calcium(2+) [periplasm]

102. Calcium transport via proton antiport, irreversible, periplasmatic
   calcium(2+) [periplasm] + proton [cytoplasm] → calcium(2+) [cytoplasm] + proton [periplasm]

103. Cob(I)alamin diffusion extracellular to periplasm
   Cob(I)alamin [extracellular] ⇌ Cob(I)alamin [periplasm]

104. Cob(1)alamin transport via ABC system, periplasmatic, EC 3.6.3.33
   ATP [cytoplasm] + Cob(I)alamin [periplasm] + Water [cytoplasm] → ADP [cytoplasm] + Cob(I)alamin [cytoplasm] + proton [cytoplasm] + hydrogenphosphate [cytoplasm]

105. Cobalamin secretion, periplasmatic
   Cob(I)alamin [cytoplasm] → Cob(I)alamin [periplasm]

106. Cob(II)alamin diffusion extracellular to periplasm
   Cob(II)alamin [extracellular] ⇌ Cob(II)alamin [periplasm]

107. Cob(II)alamin transport via ABC system, periplasmatic
   ATP [cytoplasm] + Cob(II)alamin [periplasm] + Water [cytoplasm] → ADP [cytoplasm] + Cob(II)alamin [cytoplasm] + proton [cytoplasm] + hydrogenphosphate [cytoplasm]

108. cadmium transport out via ABC system, periplasmatic
   ATP [cytoplasm] + Cadmium [cytoplasm] + Water [cytoplasm] → ADP [cytoplasm] + Cadmium [periplasm] + proton [cytoplasm] + hydrogenphosphate [cytoplasm]

109. Cadmium diffusion extracellular to periplasm
   Cadmium [extracellular] ⇌ Cadmium [periplasm]

110. cellobiose diffusion extracellular to periplasm
   cellobiose [extracellular] ⇌ cellobiose [periplasm]

111. cellobiose transport via PEPPyr PTS, periplasmatic
   cellobiose [periplasm] + Phosphoenolpyruvate [cytoplasm] → 6-Phospho-beta-D-glucosyl-(1,4)-D-glucose [cytoplasm] + Pyruvate [cytoplasm]

112. L-cysteinylglycine diffusion extracellular to periplasm
   L-cysteinylglycine [extracellular] ⇌ L-cysteinylglycine [periplasm]

113. L-cysteinylglycine transport via ABC system, periplasmatic
   ATP [cytoplasm] + L-cysteinylglycine [periplasm] + Water [cytoplasm] → ADP [cytoplasm] + L-cysteinylglycine [cytoplasm] + proton [cytoplasm] + hydrogenphosphate [cytoplasm]

114. Chloramphenicol diffusion extracellular to periplasm
   Chloramphenicol [extracellular] ⇌ Chloramphenicol [periplasm]

115. Cholate diffusion extracellular to periplasm
   Cholate [extracellular] ⇌ Cholate [periplasm]

116. Choline diffusion extracellular to periplasm
   Choline [extracellular] ⇌ Choline [periplasm]

117. choline transport via proton symport, reversible, periplasmatic
   Choline [periplasm] + proton [periplasm] ⇌ Choline [cytoplasm] + proton [cytoplasm]

118. Citrate diffusion extracellular to periplasm
   Citrate [extracellular] ⇌ Citrate [periplasm]

119. citrate transport in via proton symport, periplasmatic
   Citrate [periplasm] + proton [periplasm] → Citrate [cytoplasm] + proton [cytoplasm]

120. iron (III) dicitrate transport via ABC system, periplasmatic
   ATP [cytoplasm] + 2 Citrate [periplasm] + Fe3+ [periplasm] + Water [cytoplasm] → ADP [cytoplasm] + 2 Citrate [cytoplasm] + Fe3+ [cytoplasm] + proton [cytoplasm] + hydrogenphosphate [cytoplasm]

121. Chloride diffusion extracellular to periplasm
   Chloride [extracellular] ⇌ Chloride [periplasm]

122. Major Facilitator(MFS) TCDB:2.A.1.14.6, periplasmatic
   Chloride [periplasm] ⇌ Chloride [cytoplasm]

123. carbon dioxide diffusion extracellular to periplasm
   Carbon dioxide [extracellular] ⇌ Carbon dioxide [periplasm]

124. CO2 Transporter via Diffusion, periplasmatic
   Carbon dioxide [periplasm] ⇌ Carbon dioxide [cytoplasm]

125. Co2+ diffusion extracellular to periplasm
   Co2+ [extracellular] ⇌ Co2+ [periplasm]

126. cobalt transport in/out via permease (no H+), periplasmatic
   Co2+ [cytoplasm] ⇌ Co2+ [periplasm]

127. cytosine diffusion extracellular to periplasm
   cytosine [extracellular] ⇌ cytosine [periplasm]

128. cytosine transport in via proton symport, periplasmatic
   cytosine [periplasm] + proton [periplasm] → cytosine [cytoplasm] + proton [cytoplasm]

129. Cu2+ diffusion extracellular to periplasm
   Cu2+ [extracellular] ⇌ Cu2+ [periplasm]

130. Copper transport via ABC system, periplasmatic
   ATP [cytoplasm] + Cu2+ [periplasm] + Water [cytoplasm] → ADP [cytoplasm] + Cu2+ [cytoplasm] + proton [cytoplasm] + hydrogenphosphate [cytoplasm]

131. Copper export via ATPase, periplasmatic
   ATP [cytoplasm] + Cu2+ [cytoplasm] + Water [cytoplasm] → ADP [cytoplasm] + Cu2+ [periplasm] + proton [cytoplasm] + hydrogenphosphate [cytoplasm]

132. Cytidine diffusion extracellular to periplasm
   Cytidine [extracellular] ⇌ Cytidine [periplasm]

133. Cytidine Transport in via Proton Symport, Reversible, periplasmatic
   Cytidine [periplasm] + proton [periplasm] ⇌ Cytidine [cytoplasm] + proton [cytoplasm]

134. Clonazepam diffusion extracellular to periplasm
   Clonazepam [extracellular] ⇌ Clonazepam [periplasm]

135. diacetyl transport out via proton antiport, periplasmatic
   Diacetyl [cytoplasm] + proton [periplasm] → Diacetyl [periplasm] + proton [cytoplasm]

136. Diacetyl diffusion extracellular to periplasm
   Diacetyl [extracellular] ⇌ Diacetyl [periplasm]

137. 2-deoxyadenosine diffusion extracellular to periplasm
   2-deoxyadenosine [extracellular] ⇌ 2-deoxyadenosine [periplasm]

138. deoxyadenosine transport in via proton symport reversible, periplasmatic
   2-deoxyadenosine [periplasm] + proton [periplasm] ⇌ 2-deoxyadenosine [cytoplasm] + proton [cytoplasm]

139. deoxycholic acid diffusion extracellular to periplasm
   deoxycholic acid [extracellular] ⇌ deoxycholic acid [periplasm]

140. Deoxycytidine diffusion extracellular to periplasm
   Deoxycytidine [extracellular] ⇌ Deoxycytidine [periplasm]

141. deoxycytidine transport in via proton symport reversible, periplasmatic
   Deoxycytidine [periplasm] + proton [periplasm] ⇌ Deoxycytidine [cytoplasm] + proton [cytoplasm]

142. Gemcitabine diffusion extracellular to periplasm
   Gemcitabine [extracellular] ⇌ Gemcitabine [periplasm]

143. Cytidine Deaminase (Gemcitabine), periplasmatic
   Gemcitabine + Water + proton → 2,2-Difluorodeoxyuridine + Ammonium  (periplasm)

144. 2,2-Difluorodeoxyuridine diffusion extracellular to periplasm
   2,2-Difluorodeoxyuridine [extracellular] ⇌ 2,2-Difluorodeoxyuridine [periplasm]

145. glycochenodeoxycholate diffusion extracellular to periplasm
   glycochenodeoxycholate [extracellular] ⇌ glycochenodeoxycholate [periplasm]

146. Deoxyguanosine diffusion extracellular to periplasm
   Deoxyguanosine [extracellular] ⇌ Deoxyguanosine [periplasm]

147. deoxyguanosine transport in via proton symport, periplasmatic
   Deoxyguanosine [periplasm] + proton [periplasm] → Deoxyguanosine [cytoplasm] + proton [cytoplasm]

148. 2,3-dihydroxicinnamic acid diffusion extracellular to periplasm
   2,3-dihydroxicinnamic acid [extracellular] ⇌ 2,3-dihydroxicinnamic acid [periplasm]

149. 2,3-dihydroxicinnamic acid transport in via proton symport reversible, periplasmatic
   2,3-dihydroxicinnamic acid [periplasm] + proton [periplasm] ⇌ 2,3-dihydroxicinnamic acid [cytoplasm] + proton [cytoplasm]

150. 3-(2,3-Dihydroxyphenyl)propanoate diffusion extracellular to periplasm
   3-(2,3-Dihydroxyphenyl)propanoate [extracellular] ⇌ 3-(2,3-Dihydroxyphenyl)propanoate [periplasm]

151. 3-(2,3-Dihydroxyphenyl)propanoate transport in via proton symport reversible, periplasmatic
   3-(2,3-Dihydroxyphenyl)propanoate [periplasm] + proton [periplasm] ⇌ 3-(2,3-Dihydroxyphenyl)propanoate [cytoplasm] + proton [cytoplasm]

152. Deoxyinosine diffusion extracellular to periplasm
   Deoxyinosine [extracellular] ⇌ Deoxyinosine [periplasm]

153. deoxyinosine transport in via proton symport, periplasmatic
   Deoxyinosine [periplasm] + proton [periplasm] → Deoxyinosine [cytoplasm] + proton [cytoplasm]

154. 2-deoxy-D-ribose diffusion extracellular to periplasm
   2-deoxy-D-ribose [extracellular] ⇌ 2-deoxy-D-ribose [periplasm]

155. Deoxyribose transport via ABC system, periplasmatic
   ATP [cytoplasm] + 2-deoxy-D-ribose [periplasm] + Water [cytoplasm] → ADP [cytoplasm] + 2-deoxy-D-ribose [cytoplasm] + proton [cytoplasm] + hydrogenphosphate [cytoplasm]

156. Deoxyuridine diffusion extracellular to periplasm
   Deoxyuridine [extracellular] ⇌ Deoxyuridine [periplasm]

157. deoxyuridine transport in via proton symport, periplasmatic
   Deoxyuridine [periplasm] + proton [periplasm] → Deoxyuridine [cytoplasm] + proton [cytoplasm]

158. etha[c] diffusion extracellular to periplasm
   Ethanolamine [extracellular] ⇌ Ethanolamine [periplasm]

159. Ethanolamine transport in via proton symport, periplasmatic
   Ethanolamine [periplasm] + proton [periplasm] → Ethanolamine [cytoplasm] + proton [cytoplasm]

160. ethanesulfonate diffusion extracellular to periplasm
   ethanesulfonate [extracellular] ⇌ ethanesulfonate [periplasm]

161. ethanesulfonate transport via ABC system, periplasmatic
   ATP [cytoplasm] + ethanesulfonate [periplasm] + Water [cytoplasm] → ADP [cytoplasm] + ethanesulfonate [cytoplasm] + proton [cytoplasm] + hydrogenphosphate [cytoplasm]

162. ethanol diffusion extracellular to periplasm
   Ethanol [extracellular] ⇌ Ethanol [periplasm]

163. ethanol reversible transport via proton symport, periplasmatic
   Ethanol [periplasm] + proton [periplasm] ⇌ Ethanol [cytoplasm] + proton [cytoplasm]

164. formaldehyde diffusion extracellular to periplasm
   formaldehyde [extracellular] ⇌ formaldehyde [periplasm]

165. Free Diffusion, periplasmatic
   formaldehyde [periplasm] ⇌ formaldehyde [cytoplasm]

166. 5-Fluorocytosine diffusion extracellular to periplasm
   5-Fluorocytosine [extracellular] ⇌ 5-Fluorocytosine [periplasm]

167. 5-fluorocytosine transport via Faciliated Diffusion, periplasmatic
   5-Fluorocytosine [periplasm] ⇌ 5-Fluorocytosine [cytoplasm]

168. Fe2+ diffusion extracellular to periplasm
   Fe2+ [extracellular] ⇌ Fe2+ [periplasm]

169. iron (II) transport via ABC system, periplasmatic
   ATP [cytoplasm] + Fe2+ [periplasm] + Water [cytoplasm] → ADP [cytoplasm] + Fe2+ [cytoplasm] + proton [cytoplasm] + hydrogenphosphate [cytoplasm]

170. Fe3+ diffusion extracellular to periplasm
   Fe3+ [extracellular] ⇌ Fe3+ [periplasm]

171. iron (III) transport via ABC system, periplasmatic, EC 3.6.3.30
   ATP [cytoplasm] + Fe3+ [periplasm] + Water [cytoplasm] → ADP [cytoplasm] + Fe3+ [cytoplasm] + proton [cytoplasm] + hydrogenphosphate [cytoplasm]

172. iron III transport, periplasmatic
   Fe3+ [periplasm] → Fe3+ [cytoplasm]

173. Ferrichrome diffusion extracellular to periplasm
   Ferrichrome [extracellular] ⇌ Ferrichrome [periplasm]

174. Ferrichrome transport via ABC module, periplasmatic, EC 3.6.3.34
   ATP [cytoplasm] + Ferrichrome [periplasm] + Water [cytoplasm] → ADP [cytoplasm] + Ferrichrome [cytoplasm] + proton [cytoplasm] + hydrogenphosphate [cytoplasm]

175. Formate diffusion extracellular to periplasm
   Formate [extracellular] ⇌ Formate [periplasm]

176. formate transport in via proton symport, periplasmatic
   Formate [periplasm] + proton [periplasm] ⇌ Formate [cytoplasm] + proton [cytoplasm]

177. D-Fructose diffusion extracellular to periplasm
   D-Fructose [extracellular] ⇌ D-Fructose [periplasm]

178. D-fructose transport via PEP:Pyr PTS, periplasmatic
   D-Fructose [periplasm] + Phosphoenolpyruvate [cytoplasm] → D-Fructose 1-phosphate [cytoplasm] + Pyruvate [cytoplasm]

179. Transport of D-Fructose via Uniport, periplasmatic
   D-Fructose [periplasm] ⇌ D-Fructose [cytoplasm]

180. L-Fucose 1-phosphate diffusion extracellular to periplasm
   L-Fucose 1-phosphate [extracellular] ⇌ L-Fucose 1-phosphate [periplasm]

181. Fucose 1-phosphate transport via phosphate antiport, periplasmatic
   L-Fucose 1-phosphate [periplasm] + 2 hydrogenphosphate [cytoplasm] ⇌ L-Fucose 1-phosphate [cytoplasm] + 2 hydrogenphosphate [periplasm]

182. L-fucose diffusion extracellular to periplasm
   L-fucose [extracellular] ⇌ L-fucose [periplasm]

183. L-fucose transport via proton symport (2 per proton), periplasmatic
   2 L-fucose [periplasm] + proton [periplasm] ⇌ 2 L-fucose [cytoplasm] + proton [cytoplasm]

184. Fumarate diffusion extracellular to periplasm
   Fumarate [extracellular] ⇌ Fumarate [periplasm]

185. Fumarate transport via proton symport (2 H), periplasmatic
   Fumarate [periplasm] + 2 proton [periplasm] → Fumarate [cytoplasm] + 2 proton [cytoplasm]

186. Fumarate transport via diffusion, periplasmatic
   Fumarate [cytoplasm] ⇌ Fumarate [periplasm]

187. D-Glucose 6-phosphate diffusion extracellular to periplasm
   D-Glucose 6-phosphate [extracellular] ⇌ D-Glucose 6-phosphate [periplasm]

188. Glucose-6-phosphate transport via phosphate antiport, periplasmatic
   D-Glucose 6-phosphate [periplasm] + 2 hydrogenphosphate [cytoplasm] → D-Glucose 6-phosphate [cytoplasm] + 2 hydrogenphosphate [periplasm]

189. D-Galactonate diffusion extracellular to periplasm
   D-Galactonate [extracellular] ⇌ D-Galactonate [periplasm]

190. D-galactonate transport via proton symport, reversible, periplasmatic
   D-Galactonate [periplasm] + proton [periplasm] ⇌ D-Galactonate [cytoplasm] + proton [cytoplasm]

191. D-Galactarate diffusion extracellular to periplasm
   D-Galactarate [extracellular] ⇌ D-Galactarate [periplasm]

192. galactarate transport in via proton symport, periplasmatic
   D-Galactarate [periplasm] + proton [periplasm] ⇌ D-Galactarate [cytoplasm] + proton [cytoplasm]

193. galactitol diffusion extracellular to periplasm
   galactitol [extracellular] ⇌ galactitol [periplasm]

194. Galactitol transport via PEP:Pyr PTS, periplasmatic
   galactitol [periplasm] + Phosphoenolpyruvate [cytoplasm] → Galactitol 1-phosphate [cytoplasm] + Pyruvate [cytoplasm]

195. galacturonate transport in via proton symport, periplasmatic
   D-Galacturonate [cytoplasm] + proton [cytoplasm] ⇌ D-Galacturonate [periplasm] + proton [periplasm]

196. D-Galacturonate diffusion extracellular to periplasm
   D-Galacturonate [extracellular] ⇌ D-Galacturonate [periplasm]

197. D-Galactose diffusion extracellular to periplasm
   D-Galactose [extracellular] ⇌ D-Galactose [periplasm]

198. D-galactose transport via ABC system, periplasmatic, EC 3.6.3.17
   ATP [cytoplasm] + D-Galactose [periplasm] + Water [cytoplasm] → ADP [cytoplasm] + D-Galactose [cytoplasm] + proton [cytoplasm] + hydrogenphosphate [cytoplasm]

199. Galactose Transport (Uniport), periplasmatic
   D-Galactose [periplasm] ⇌ D-Galactose [cytoplasm]

200. D-Galactose Transport via Proton Symport, periplasmatic
   D-Galactose [periplasm] + 2 proton [periplasm] → D-Galactose [cytoplasm] + 2 proton [cytoplasm]

201. D-Glucosamine diffusion extracellular to periplasm
   D-Glucosamine [extracellular] ⇌ D-Glucosamine [periplasm]

202. D-glucosamine transport via PEP:Pyr PTS, periplasmatic
   D-Glucosamine [periplasm] + Phosphoenolpyruvate [cytoplasm] → D-Glucosamine 6-phosphate [cytoplasm] + Pyruvate [cytoplasm]

203. Glycocholate diffusion extracellular to periplasm
   glycocholate [extracellular] ⇌ glycocholate [periplasm]

204. D-gluconate diffusion extracellular to periplasm
   D-gluconate [extracellular] ⇌ D-gluconate [periplasm]

205. D-gluconate transport via proton symport, reversible, periplasmatic
   D-gluconate [periplasm] + proton [periplasm] ⇌ D-gluconate [cytoplasm] + proton [cytoplasm]

206. D-glucarate(2-) diffusion extracellular to periplasm
   D-glucarate(2-) [extracellular] ⇌ D-glucarate(2-) [periplasm]

207. glucarate transport in via proton symport, periplasmatic
   D-glucarate(2-) [periplasm] + proton [periplasm] ⇌ D-glucarate(2-) [cytoplasm] + proton [cytoplasm]

208. D-glucuronate diffusion extracellular to periplasm
   D-glucuronate [extracellular] ⇌ D-glucuronate [periplasm]

209. glucuronate transport in via proton symport, periplasmatic
   D-glucuronate [periplasm] + proton [periplasm] ⇌ D-glucuronate [cytoplasm] + proton [cytoplasm]

210. D-glucose diffusion extracellular to periplasm
   D-glucose [extracellular] ⇌ D-glucose [periplasm]

211. D-glucose transport via ABC system, periplasmatic, EC 3.6.3.17
   ATP [cytoplasm] + D-glucose [periplasm] + Water [cytoplasm] → ADP [cytoplasm] + D-glucose [cytoplasm] + proton [cytoplasm] + hydrogenphosphate [cytoplasm]

212. D-glucose transport via PEP:Pyr PTS, periplasmatic
   D-glucose [periplasm] + Phosphoenolpyruvate [cytoplasm] → D-Glucose 6-phosphate [cytoplasm] + Pyruvate [cytoplasm]

213. L-glutamine diffusion extracellular to periplasm
   L-glutamine [extracellular] ⇌ L-glutamine [periplasm]

214. L-glutamine transport via ABC system, periplasmatic, EC 3.6.3.21
   ATP [cytoplasm] + L-glutamine [periplasm] + Water [cytoplasm] → ADP [cytoplasm] + L-glutamine [cytoplasm] + proton [cytoplasm] + hydrogenphosphate [cytoplasm]

215. L-glutamate diffusion extracellular to periplasm
   L-glutamate [extracellular] ⇌ L-glutamate [periplasm]

216. L-glutamate transport via ABC system, periplasmatic, EC 3.6.3.21
   ATP [cytoplasm] + L-glutamate [periplasm] + Water [cytoplasm] → ADP [cytoplasm] + L-glutamate [cytoplasm] + proton [cytoplasm] + hydrogenphosphate [cytoplasm]

217. L-glutamate transport via proton symport, reversible, periplasmatic
   L-glutamate [periplasm] + proton [periplasm] ⇌ L-glutamate [cytoplasm] + proton [cytoplasm]

218. Major Facilitator (Mfs) Tcdb:2.A.18.6.3, periplasmatic
   L-glutamate [periplasm] + Sodium [periplasm] → L-glutamate [cytoplasm] + Sodium [cytoplasm]

219. Glycyl-L-asparagine diffusion extracellular to periplasm
   Glycyl-L-asparagine [extracellular] ⇌ Glycyl-L-asparagine [periplasm]

220. Glycyl-L-asparagine transport via ABC system, periplasmatic
   ATP [cytoplasm] + Glycyl-L-asparagine [periplasm] + Water [cytoplasm] → ADP [cytoplasm] + Glycyl-L-asparagine [cytoplasm] + proton [cytoplasm] + hydrogenphosphate [cytoplasm]

221. Glycyl-L-aspartate diffusion extracellular to periplasm
   Glycyl-L-aspartate [extracellular] ⇌ Glycyl-L-aspartate [periplasm]

222. Glycyl-L-aspartate transport via ABC system, periplasmatic
   ATP [cytoplasm] + Glycyl-L-aspartate [periplasm] + Water [cytoplasm] → ADP [cytoplasm] + Glycyl-L-aspartate [cytoplasm] + proton [cytoplasm] + hydrogenphosphate [cytoplasm]

223. glycine betaine diffusion extracellular to periplasm
   glycine betaine [extracellular] ⇌ glycine betaine [periplasm]

224. Glycine betaine transport via ABC system, periplasmatic
   ATP [cytoplasm] + glycine betaine [periplasm] + Water [cytoplasm] → ADP [cytoplasm] + glycine betaine [cytoplasm] + proton [cytoplasm] + hydrogenphosphate [cytoplasm]

225. Glycine betaine transport via proton symport, reversible, periplasmatic
   glycine betaine [periplasm] + proton [periplasm] ⇌ glycine betaine [cytoplasm] + proton [cytoplasm]

226. Glycerol 3-phosphate diffusion extracellular to periplasm
   Glycerol 3-phosphate [extracellular] ⇌ Glycerol 3-phosphate [periplasm]

227. sn-Glycerol 3-phosphate transport via ABC system, periplasmatic, EC 3.6.3.20
   ATP [cytoplasm] + Glycerol 3-phosphate [periplasm] + Water [cytoplasm] → ADP [cytoplasm] + Glycerol 3-phosphate [cytoplasm] + proton [cytoplasm] + hydrogenphosphate [cytoplasm]

228. glycerol-3-phosphate transport in via proton symport irreversible, periplasmatic
   Glycerol 3-phosphate [periplasm] + proton [periplasm] → Glycerol 3-phosphate [cytoplasm] + proton [cytoplasm]

229. Gly-Cys diffusion extracellular to periplasm
   Gly-Cys [extracellular] ⇌ Gly-Cys [periplasm]

230. Gly-Cys ABC transporter, periplasmatic
   ATP [cytoplasm] + Gly-Cys [periplasm] + Water [cytoplasm] → ADP [cytoplasm] + Gly-Cys [cytoplasm] + proton [cytoplasm] + hydrogenphosphate [cytoplasm]

231. Glycerol diffusion extracellular to periplasm
   Glycerol [extracellular] ⇌ Glycerol [periplasm]

232. Glycerol Transport via Channel, periplasmatic
   Glycerol [cytoplasm] ⇌ Glycerol [periplasm]

233. Glycyl-L-glutamine diffusion extracellular to periplasm
   Glycyl-L-glutamine [extracellular] ⇌ Glycyl-L-glutamine [periplasm]

234. Glycyl-L-glutamine transport via ABC system, periplasmatic
   ATP [cytoplasm] + Glycyl-L-glutamine [periplasm] + Water [cytoplasm] → ADP [cytoplasm] + Glycyl-L-glutamine [cytoplasm] + proton [cytoplasm] + hydrogenphosphate [cytoplasm]

235. Glycyl-L-glutamate diffusion extracellular to periplasm
   Glycyl-L-glutamate [extracellular] ⇌ Glycyl-L-glutamate [periplasm]

236. Glycyl-L-glutamate transport via ABC system, periplasmatic
   ATP [cytoplasm] + Glycyl-L-glutamate [periplasm] + Water [cytoplasm] → ADP [cytoplasm] + Glycyl-L-glutamate [cytoplasm] + proton [cytoplasm] + hydrogenphosphate [cytoplasm]

237. Glycylleucine diffusion extracellular to periplasm
   Glycylleucine [extracellular] ⇌ Glycylleucine [periplasm]